KBase model GCF_000964565.1: Lipopolysaccharide Biosynthesis / Recycling
Organism: Yersinia ruckeri
10 reactions and 1 gene.
The model file names no subsystems; reactions are grouped by the subsystem or pathway that their identifiers have in BiGG, VMH, KEGG or MetaCyc, so a group may be only a fragment of its pathway.

- ATP + heptosyl-heptosyl-kdo2-lipidA => ADP + 4 H+ + phospho-heptosyl-heptosyl-kdo2-lipidA in the cytosol. LPS heptose kinase I (LPS core synthesis), no gene assigned.
- ADP-L-glycero-D-manno-heptose + phospho-heptosyl-heptosyl-kdo2-lipidA <=> ADP + heptosyl-phospho-heptosyl-heptosyl-kdo2-lipidA in the cytosol. heptosyltransferase III (LPS core synthesis), encoded by UGYR_RS12640.
- ATP + heptosyl-phospho-heptosyl-heptosyl-kdo2-lipidA => ADP + H+ + phospho-heptosyl-phospho-heptosyl-heptosyl-kdo2-lipidA in the cytosol. LPS heptose kinase II (LPS core synthesis), no gene assigned.
- CMP-KDO + phospho-heptosyl-phospho-heptosyl-heptosyl-kdo2-lipidA => CMP + H+ + kdo-phospho-heptosyl-phospho-heptosyl-heptosyl-kdo2-lipidA in the cytosol. 3-deoxy-D-manno-octulosonic acid transferase III (LPS core biosynthesis), no gene assigned.
- 4 H+ + dTDP-rhamnose + kdo-phospho-heptosyl-phospho-heptosyl-heptosyl-kdo2-lipidA => dTDP + inner core oligosaccharide lipid A in the cytosol. rhamnosyltransferase I (LPS core biosynthesis), no gene assigned.
- UDP-glucose + inner core oligosaccharide lipid A => UDP + 4 H+ + glucosyl-inner core oligosaccharide lipid A in the cytosol. glucosyltransferase I (LPS core synthesis), no gene assigned.
- UDP-glucose + glucosyl-inner core oligosaccharide lipid A => UDP + galactosyl-glucosyl-inner core oligosaccharide lipid A in the cytosol. galactosyltransferase I (LPS core synthesis), no gene assigned.
- UDP-glucose + galactosyl-glucosyl-inner core oligosaccharide lipid A => UDP + glucosyl-galactosyl-glucosyl-inner core oligosaccharide lipid A in the cytosol. glucosyltransferase II (LPS core synthesis), no gene assigned.
- UDP-glucose + glucosyl-galactosyl-glucosyl-inner core oligosaccharide lipid A => UDP + glucosyl-glucosyl-galactosyl-glucosyl-inner core oligosaccharide lipid A in the cytosol. glucosyltransferase III (LPS core synthesis), no gene assigned.
- ADP-L-glycero-D-manno-heptose + glucosyl-glucosyl-galactosyl-glucosyl-inner core oligosaccharide lipid A => ADP + core oligosaccharide lipid A in the cytosol. heptosyltransferase IV (LPS core synthesis), no gene assigned.